Porphyrin and chlorophyll metabolism in Bordetella parapertussis (strain Bpp5)
Subsystem of Path2Models BMID000000142348, a genome-scale metabolic model of Bordetella parapertussis (strain Bpp5). It holds 18 reactions and 15 genes.
The model assigns no subsystems; reactions are grouped by the KEGG pathway of their KEGG reaction, so a group may be only a fragment of its pathway. Arrows are two-way because the pipeline did not curate directions.

1. protoheme IX farnesyltransferase (MNXR55622_i), EC 2.5.1.-
   H2O + heme b + Farnesyl diphosphate ⇌ diphosphate(3-) + ferroheme o  (intracellular)
   Genes: BN117_4368

2. R07412 (MNXR2936_i)
   ferroheme o ⇌ heme a  (intracellular)
   Genes: BN117_4369

3. L-glutamate:tRNA(Glu) ligase (AMP-forming) (MNXR48752_i), EC 6.1.1.17, 6.1.1.24
   ATP + L-glutamate + tRNA(Glu) ⇌ diphosphate(3-) + AMP + L-glutamyl-tRNA(Glu)  (intracellular)
   Genes: BN117_3972

4. L-glutamate-semialdehyde: NADP+ oxidoreductase(L-glutamyl-tRNA(Glu)-forming) (MNXR48203_i), EC 1.2.1.70
   H(+) + NADPH + L-glutamyl-tRNA(Glu) ⇌ (S)-4-amino-5-oxopentanoic acid zwitterion + NADP(+) + tRNA(Glu)  (intracellular)
   Genes: BN117_0378

5. (S)-4-Amino-5-oxopentanoate 4,5-aminomutase (MNXR2422_i), EC 5.4.3.8
   5-aminolevulinate ⇌ (S)-4-amino-5-oxopentanoic acid zwitterion  (intracellular)
   Genes: BN117_4010

6. protoheme ferro-lyase (protoporphyrin-forming) (MNXR55401_i), EC 4.99.1.1
   2 H(+) + heme b ⇌ Fe(2+) + Protoporphyrin  (intracellular)
   Genes: BN117_1176

7. S-Adenosyl-L-methionine:uroporphyrin-III C-methyltransferase (MNXR55914_i), EC 4.99.1.4
   H(+) + 2 H(+) + siroheme ⇌ Fe(2+) + sirohydrochlorin  (intracellular)
   Genes: BN117_3501

8. S-Adenosyl-L-methionine:uroporphyrin-III C-methyltransferase (MNXR32398_i), EC 1.3.1.76, 2.1.1.107
   H(+) + NADH(2-) + sirohydrochlorin ⇌ NAD(+) + dihydrosirohydrochlorin  (intracellular)
   Genes: BN117_3501

9. S-adenosyl-L-methionine:uroporphyrin-III C-methyltransferase (MNXR32574_i), EC 2.1.1.107
   H(+) + 2 S-adenosyl-L-homocysteine + dihydrosirohydrochlorin ⇌ 2 S-adenosyl-L-methionine + uroporphyrinogen III(8-)  (intracellular)
   Genes: BN117_1966 or BN117_3501

10. coproporphyrinogen-III:S-adenosyl-L-methionine oxidoreductase(decarboxylating) (MNXR1273_i), EC 1.3.99.22
   2 CO(2) + 2 5'-deoxyadenosine + protoporphyrinogen(2-) + 2 L-methionine zwitterion ⇌ 2 S-adenosyl-L-methionine + coproporphyrinogen III(4-)  (intracellular)
   Genes: BN117_2690 or BN117_1746

11. Coproporphyrinogen:oxygen oxidoreductase(decarboxylating) (MNXR1272_i), EC 1.3.3.3
   2 H(+) + dioxygen + coproporphyrinogen III(4-) ⇌ 2 CO(2) + 2 H2O + protoporphyrinogen(2-)  (intracellular)
   Genes: BN117_1746 or BN117_2690

12. Uroporphyrinogen-III carboxy-lyase (MNXR5288_i), EC 4.1.1.37
   4 H(+) + uroporphyrinogen III(8-) ⇌ 4 CO(2) + coproporphyrinogen III(4-)  (intracellular)
   Genes: BN117_4202

13. Uroporphyrinogen I carboxy-lyase (MNXR5289_i), EC 4.1.1.37
   4 H(+) + uroporphyrinogen I ⇌ 4 CO(2) + coproporphyrinogen I  (intracellular)
   Genes: BN117_4202

14. Hydroxymethylbilane hydro-lyase(cyclizing) (MNXR5287_i), EC 4.2.1.75
   H2O + uroporphyrinogen III(8-) ⇌ preuroporphyrinogen(8-)  (intracellular)
   Genes: BN117_1965

15. porphobilinogen:(4-[2-carboxyethyl]-3-[carboxymethyl]pyrrol-2-yl)methyltransferase (hydrolysing) (MNXR2980_i), EC 2.5.1.61, 4.2.1.24, 4.3.1.8
   H2O + 4 porphobilinogen(1-) ⇌ 4 NH4(+) + preuroporphyrinogen(8-)  (intracellular)
   Genes: BN117_1964

16. 5-aminolevulinate hydro-lyase (adding 5-aminolevulinate and cyclizing; porphobilinogen-forming) (MNXR4380_i), EC 4.2.1.24
   H(+) + 2 H2O + porphobilinogen(1-) ⇌ 2 5-aminolevulinate  (intracellular)
   Genes: BN117_0063

17. ATP:cob(I)yrinic acid-a,c-diamide Cobeta-adenosyltransferase (MNXR55175_i), EC 2.5.1.17
   H(+) + ATP + Cob(I)yrinate a,c diamide ⇌ adenosylcob(III)yrinate a,c-diamide + triphosphate(4-)  (intracellular)
   Genes: BN117_0173

18. ATP:cobinamide Cobeta-adenosyltransferase (MNXR1053_i), EC 2.5.1.17
   H(+) + cob(I)inamide + ATP ⇌ triphosphate(4-) + adenosylcobinamide  (intracellular)
   Genes: BN117_0173